HalomonasProkkamodelV1 (EnuhBlaise/Halomonas-elongata-Genome-Scale-Model): Threonine and Lysine Metabolism
Organism: an organism or community that the file does not name
14 reactions and 22 genes.
The model file names no subsystems; reactions are grouped by the subsystem or pathway that their identifiers have in BiGG, VMH, KEGG or MetaCyc, so a group may be only a fragment of its pathway.

1. Aspartate kinase (ASPK), EC 2.7.2.4
   L-Aspartate + ATP ⇌ 4-Phospho-L-aspartate + ADP  (cytosol)
   Genes: JKPJFFLP_01469 or JKPJFFLP_05770

2. Aspartate-semialdehyde dehydrogenase (ASAD), EC 1.2.1.11
   L-Aspartate 4-semialdehyde + NADP+ + Phosphate ⇌ 4-Phospho-L-aspartate + H+ + NADPH  (cytosol)
   Genes: JKPJFFLP_01796

3. L-allo-threonine dehydrogenase (ATHRDHr), EC 1.1.1.381
   L-Allo-threonine + NADP+ ⇌ L-2-Amino-3-oxobutanoate + H+ + NADPH  (cytosol)
   Genes: JKPJFFLP_00947 or JKPJFFLP_04657

4. Homoserine dehydrogenase (NADPH) (HSDy), EC 1.1.1.3
   L-Homoserine + NADP+ ⇌ L-Aspartate 4-semialdehyde + H+ + NADPH  (cytosol)
   Genes: JKPJFFLP_03227

5. Dihydrodipicolinate synthase (DHDPS)
   L-Aspartate 4-semialdehyde + Pyruvate → 2,3-Dihydrodipicolinate + H+ + 2 H2O  (cytosol)
   Genes: JKPJFFLP_01798 or JKPJFFLP_02769 or JKPJFFLP_05567

6. Dihydrodipicolinate reductase (NADPH) (DHDPRy), EC 1.3.1.26
   2,3-Dihydrodipicolinate + H+ + NADPH → NADP+ + 2,3,4,5-Tetrahydrodipicolinate  (cytosol)
   Genes: JKPJFFLP_00695

7. Tetrahydrodipicolinate succinylase (THDPS), EC 2.3.1.117
   H2O + Succinyl-CoA + 2,3,4,5-Tetrahydrodipicolinate → CoA + N-Succinyl-2-L-amino-6-oxoheptanedioate  (cytosol)

8. Succinyldiaminopimelate transaminase (SDPTA), EC 2.6.1.17
   2-Oxoglutarate + N-Succinyl-LL-2,6-diaminoheptanedioate ⇌ L-Glutamate + N-Succinyl-2-L-amino-6-oxoheptanedioate  (cytosol)
   Genes: JKPJFFLP_01475 or JKPJFFLP_03527

9. Homoserine kinase (HSK), EC 2.7.1.39
   ATP + L-Homoserine → ADP + H+ + O-Phospho-L-homoserine  (cytosol)
   Genes: JKPJFFLP_03466

10. Threonine synthase (THRS), EC 4.2.3.1
   H2O + O-Phospho-L-homoserine → Phosphate + L-Threonine  (cytosol)
   Genes: JKPJFFLP_02018 or JKPJFFLP_03307 or JKPJFFLP_03467

11. Succinyl-diaminopimelate desuccinylase (SDPDS), EC 3.5.1.18
   H2O + N-Succinyl-LL-2,6-diaminoheptanedioate → LL-2,6-Diaminoheptanedioate + Succinate  (cytosol)
   Genes: JKPJFFLP_00058 or JKPJFFLP_00623 or JKPJFFLP_03797

12. Diaminopimelate epimerase (DAPE), EC 5.1.1.7
   LL-2,6-Diaminoheptanedioate ⇌ Meso-2,6-Diaminoheptanedioate  (cytosol)
   Genes: JKPJFFLP_00340

13. Diaminopimelate decarboxylase (DAPDC), EC 4.1.1.20
   Meso-2,6-Diaminoheptanedioate + H+ → CO2 + L-Lysine  (cytosol)
   Genes: JKPJFFLP_05493

14. Lysine decarboxylase (LYSDC), EC 4.1.1.18
   H+ + L-Lysine → 1,5-Diaminopentane + CO2  (cytosol)
   Genes: JKPJFFLP_03354

Genes: JKPJFFLP_01796, JKPJFFLP_01469, JKPJFFLP_05770, JKPJFFLP_00947, JKPJFFLP_04657, JKPJFFLP_05493, JKPJFFLP_00340, JKPJFFLP_00695, JKPJFFLP_01798, JKPJFFLP_02769, JKPJFFLP_05567, JKPJFFLP_03227, JKPJFFLP_03466, JKPJFFLP_03354, JKPJFFLP_00058, JKPJFFLP_00623, JKPJFFLP_03797, JKPJFFLP_01475, JKPJFFLP_03527, JKPJFFLP_02018, JKPJFFLP_03307, JKPJFFLP_03467